Cardiolipin Biosynthesis CL(16:1(9Z)/18:1(9Z)/18:1(11Z)/18:1(11Z)) (SMP0077893, PW078909)

Organism: Bos taurus
Category: Metabolic

Description
Cardiolipin (CL) is an important component of the inner mitochondrial membrane where it constitutes about 20% of the total lipid composition. It is essential for the optimal function of numerous enzymes that are involved in mitochondrial energy metabolism. (Wikipedia) Cardiolipin biosynthesis occurs mainly in the mitochondria, but there also exists an alternative synthesis route for CDP-diacylglycerol that takes place in the endoplasmic reticulum. This second route may supplement this pathway. All membrane-localized enzymes are coloured dark green in the image. First, dihydroxyacetone phosphate (or glycerone phosphate) from glycolysis is used by the cytosolic enzyme glycerol-3-phosphate dehydrogenase [NAD(+)] to synthesize sn-glycerol 3-phosphate. Second, the mitochondrial outer membrane enzyme glycerol-3-phosphate acyltransferase esterifies an acyl-group to the sn-1 position of sn-glycerol 3-phosphate to form 1-acyl-sn-glycerol 3-phosphate (lysophosphatidic acid or LPA). Third, the enzyme 1-acyl-sn-glycerol-3-phosphate acyltransferase converts LPA into phosphatidic acid (PA or 1,2-diacyl-sn-glycerol 3-phosphate) by esterifying an acyl-group to the sn-2 position of the glycerol backbone. PA is then transferred to the inner mitochondrial membrane to continue cardiolipin synthesis. Fourth, magnesium-dependent phosphatidate cytidylyltransferase catalyzes the conversion of PA into CDP-diacylglycerol. Fifth, CDP-diacylglycerol--glycerol-3-phosphate 3-phosphatidyltransferase synthesizes phosphatidylglycerophosphate (PGP). Sixth, phosphatidylglycerophosphatase and protein-tyrosine phosphatase dephosphorylates PGP to form phosphatidylglycerol (PG). Last, cardiolipin synthase catalyzes the synthesis of cardiolipin by transferring a phosphatidyl group from a second CDP-diacylglycerol to PG. It requires a divalent metal cation cofactor.

Reactions and transport
1. NADH + Dihydroxyacetone phosphate + Hydrogen Ion => NAD + Glycerol 3-phosphate; enzyme: Glycerol-3-phosphate dehydrogenase [NAD(+)], cytoplasmic (GPD1)
2. Palmitoleyl-CoA + Glycerol 3-phosphate => Coenzyme A + LPA(16:1(9Z)/0:0); enzyme: Dihydroxyacetone phosphate acyltransferase (GNPAT)
3. LPA(16:1(9Z)/0:0) + Oleoyl-CoA => PA(16:1(9Z)/18:1(9Z)) + Coenzyme A; enzyme: 1-acyl-sn-glycerol-3-phosphate acyltransferase delta (AGPAT4)
4. Transport: PA(16:1(9Z)/18:1(9Z)) [Mitochondrial Outer Membrane] => PA(16:1(9Z)/18:1(9Z)) [Mitochondrial Inner Membrane]
5. PA(16:1(9Z)/18:1(9Z)) + Cytidine triphosphate => Pyrophosphate + CDP-DG(16:1(9Z)/18:1(9Z)); enzyme: Phosphatidate cytidylyltransferase 2 (CDS2); EC 2.7.7.41
6. Glycerol 3-phosphate + CDP-DG(16:1(9Z)/18:1(9Z)) => Cytidine monophosphate + PGP(16:1(9Z)/18:1(9Z)); enzyme: CDP-diacylglycerol--glycerol-3-phosphate 3-phosphatidyltransferase, mitochondrial (PGS1); EC 2.7.8.5
7. Water + PGP(16:1(9Z)/18:1(9Z)) => PG(16:1(9Z)/18:1(9Z)) + Phosphate; enzyme: Protein tyrosine phosphatase, mitochondrial 1 (PTPMT1)
8. PG(16:1(9Z)/18:1(9Z)) + CDP-DG(18:1(11Z)/18:1(11Z)) => Cytidine monophosphate + CL(16:1(9Z)/18:1(9Z)/18:1(11Z)/18:1(11Z)); enzyme: CRLS1 protein (CRLS1)

Linked pathways
Glycolysis via Dihydroxyacetone phosphate

Proteins
Glycerol-3-phosphate dehydrogenase [NAD(+)], cytoplasmic (GPD1, Q5EA88); Phosphatidate cytidylyltransferase 2 (CDS2, A0JNC1); Dihydroxyacetone phosphate acyltransferase (GNPAT, A4IF87); CDP-diacylglycerol--glycerol-3-phosphate 3-phosphatidyltransferase, mitochondrial (PGS1, Q2KJ28); CRLS1 protein (CRLS1, A5PJS7); Protein tyrosine phosphatase, mitochondrial 1 (PTPMT1, Q2NKZ7); 1-acyl-sn-glycerol-3-phosphate acyltransferase delta (AGPAT4, Q5E9R2)

Metabolites
CDP-DG(16:1(9Z)/18:1(9Z)); CDP-DG(18:1(11Z)/18:1(11Z)); CL(16:1(9Z)/18:1(9Z)/18:1(11Z)/18:1(11Z)); Coenzyme A; Cytidine monophosphate; Cytidine triphosphate; Dihydroxyacetone phosphate; Glycerol 3-phosphate; Hydrogen Ion; LPA(16:1(9Z)/0:0); NAD; NADH; Oleoyl-CoA; PA(16:1(9Z)/18:1(9Z)); PG(16:1(9Z)/18:1(9Z)); PGP(16:1(9Z)/18:1(9Z)); Palmitoleyl-CoA; Phosphate; Pyrophosphate; Water